Streptococcus_pneumoniae_TIGR4_SEED_model (yw595/SEED): Exchange and demand reactions
Organism: Streptococcus pneumoniae TIGR4
83 reactions.

Boundary reactions, extracellular, both ways: BIOT; Riboflavin; L-Methionine S-oxide; Urea; Thiamin; Na+_Na; met-L-ala-L; Sorbitol; L-Isoleucine; Maltose; Ca2+; H2O; ala-L-glu-L; D-Glucose; gly-asp-L; Gly-Cys; GLUM; gly-pro-L; L-Methionine; Sulfate; D-Fructose; Ursin; Amylotriose; Gly-Phe; Uracil; Sucrose; Ornithine; L-Valine; Phosphate; Gly-Tyr; Glycerol; XAN; Dulcose; D-Methionine; Fe2+; Mn2+; Gly-Met; Mg_Mg; D-Mannose; ala-L-Thr-L; D-Mannitol; H+; Zn2+; L-Cysteine; Gly-Leu; Co2+; Gly-Gln; L-Leucine; L-Proline; Ala-Leu; Nicotinamide ribonucleotide; O2; Cu2+; Glycine; Cd2+; L-Arginine; Hg2+; CO2; L-alanylglycine; K+; L-methionine R-oxide; Ala-His; LACT; Spermidine; BET; CELB; Cl-; ala-L-asp-L; Salicin; gly-glu-L; TRHL; Maltohexaose; gly-asn-L; fe3; L-Arabinose; N-Acetyl-D-glucosamine; Putrescine; L-Glutamine; Pb; N-Acetyl-D-mannosamine; Cys-Gly; Ala-Gln.

Boundary reactions, cytosol, both ways: Biomass.